Transport, Golgi in Yarrowia lipolytica CLIB122
Subsystem of BOFsensitivity_Yl (jdtibochab/sensitivityAnalysis), a genome-scale metabolic model of Yarrowia lipolytica CLIB122. It holds 5 reactions.

- complex sphingolipid [Golgi apparatus] <=> complex sphingolipid [cytosol]. complex sphingolipid transport, no gene assigned.
- GDP [Golgi apparatus] <=> GDP [cytosol]. GDP transport, no gene assigned.
- GDP-D-mannose [cytosol] <=> GDP-D-mannose [Golgi apparatus]. GDP-alpha-D-mannose transport, no gene assigned.
- H+ [cytosol] <=> H+ [Golgi apparatus]. H+ diffusion, no gene assigned.
- H2O [cytosol] <=> H2O [Golgi apparatus]. water diffusion, no gene assigned.